Entner-Doudoroff shunt in an organism or community that the file does not name
Subsystem of ecoli_k12_genome (kshitijtandon/fisabio-gapseq-workshop), a genome-scale metabolic model of an organism or community that the file does not name. It holds 5 reactions and 3 genes.

1. 6-Phospho-D-gluconate hydro-lyase(2-dehydro-3-deoxy-6-phospho-D-gluconate-forming) (rxn01477_c0), EC 4.2.1.12
   6-Phospho-D-gluconate → H2O + 2-Keto-3-deoxy-6-phosphogluconate  (cytosol)
   Genes: NP_416365.1
   KEGG R02036; MetaNetX MNXR97898

2. 2-dehydro-3-deoxy-D-gluconate-6-phosphate D-glyceraldehyde-3-phosphate-lyase (rxn03884_c0), EC 4.1.2.55, 4.1.2.14
   2-Keto-3-deoxy-6-phosphogluconate ⇌ Pyruvate + Glyceraldehyde3-phosphate  (cytosol)
   Genes: NP_416364.1
   KEGG R05605; MetaNetX MNXR97897

3. 2-dehydro-3-deoxy-D-galactonate-6-phosphate D-glyceraldehyde-3-phosphate-lyase (pyruvate-forming) (rxn00783_c0), EC 4.1.2.55, 4.1.2.21
   2-Dehydro-3-deoxy-D-galactonate 6-phosphate ⇌ Pyruvate + Glyceraldehyde3-phosphate  (cytosol)
   Genes: NP_416364.1 or YP_026238.1
   KEGG R01064; MetaNetX MNXR97220

4. D-4-Hydroxy-2-oxoglutarate glyoxylate-lyase (rxn15044_c0), EC 4.1.2.55, 4.1.2.14
   (2R)-2-hydroxy-4-oxopentanedioate ⇌ Pyruvate + Glyoxalate  (cytosol)
   Genes: NP_416364.1

5. 6-Phospho-D-gluconate hydro-lyase(2-dehydro-3-deoxy-6-phospho-D-gluconate-forming) (rxn15296_c0), EC 4.2.1.12
   6-Phospho-D-gluconate → H2O + 2-Dehydro-3-deoxy-D-galactonate 6-phosphate  (cytosol)
   Genes: NP_416365.1